One subsystem of GCA_042849935.1 (dienerlab/2026_strain_course), a genome-scale metabolic model of an organism or community that the file does not name: 3 reactions and 1 gene.

1. polyphosphate kinase, EC 2.7.4.1
   PPi + ATP <=> ADP + Triphosphate  (cytosol)
   Genes: BAABZL010000001_1_5269

2. Guanosine 3'-diphosphate 5'-triphosphate 5'-phosphohydrolase, EC 3.6.1.40
   H2O + Guanosine 5'-triphosphate,3'-diphosphate => Phosphate + H+ + Guanosine 3',5'-bis(diphosphate)  (cytosol)

3. polyphosphate kinase, EC 2.7.4.1
   Phosphate + ATP => PPi + ADP  (cytosol)
   Genes: BAABZL010000001_1_5269

Subsystem: polyphosphate metabolism